AGORA2 Escherichia coli 3003: Lysine metabolism
Organism: Escherichia coli 3003
21 reactions and 25 genes.

1. Lysine biosynthesis AAA pathway 2/AcetylCoA to Lysine
   N2-Acetyl-L-aminoadipyl-delta-phosphate + NADPH -> N2-Acetyl-L-aminoadipate semialdehyde + NADP+ + phosphate  (cytosol)
   Genes: EC3003_RS17510 or WP_001289173.1 or WP_000799946.1
   MetaNetX MNXR22677

2. N2-(D-1-carboxylethyl)-L-lysine:NADP+ oxidoreductase (L-lysine-forming)
   H2O + Lysopine + NADP+ <-> H+ + L-lysine + NADPH + Pyruvate  (cytosol)
   Genes: WP_001298540.1 or EC3003_RS02215

3. Lysine 2,3-aminomutase (EC 5.4.3.2)
   L-lysine <-> (3S)-3,6-Diaminohexanoate  (cytosol)
   Genes: EC3003_RS21795
   MetaNetX MNXR3345

4. lysine decarboxylase, EC 4.1.1.18
   H+ + L-lysine -> 1,5-Diaminopentane + CO2  (cytosol)
   Genes: (WP_000978665.1 or WP_001295380.1) or EC3003_RS21720 or EC3003_RS01305
   MetaNetX MNXR3346

5. Cadaverine aminotranferase
   1,5-Diaminopentane + 2-Oxoglutarate -> L-glutamate + H2O + H+ + Piperideine  (cytosol)

6. 5-aminopentanoate:2-oxoglutarate aminotransferase, EC 2.6.1.48
   5-Aminopentanoate + 2-Oxoglutarate <-> L-glutamate + 5-Oxopentanoate  (cytosol)
   MetaNetX MNXR30727

7. succinyldiaminopimelate transaminase, EC 2.6.1.17
   2-Oxoglutarate + N-Succinyl-LL-2,6-diaminoheptanedioate <-> L-glutamate + N-Succinyl-2-L-amino-6-oxoheptanedioate  (cytosol)
   Genes: 869692.4.1211_8.peg
   MetaNetX MNXR32377

8. glutarate-semialdehyde:NAD+ oxidoreductase, EC 1.2.1.20
   H2O + NAD+ + 5-Oxopentanoate <-> Glutarate + 2 H+ + NADH  (cytosol)
   MetaNetX MNXR4009

9. glutaryl-CoA synthetase, EC 6.2.1.6
   ATP + CoA + Glutarate -> ADP + glutaryl-CoA(5-) + phosphate  (cytosol)

10. Piperideine dehydrogenase, EC 1.5.1
   2 H2O + NAD+ + Piperideine -> 5-Aminopentanoate + H+ + NADH  (cytosol)

11. Lysine racemase
   L-lysine <-> D-lysine  (cytosol)
   Genes: EC3003_RS19720 or EC3003_RS12290

12. D-2,6-Diaminohexanoic acid 5,6-aminomutase
   D-lysine <-> 2,5-Diaminohexanoate  (cytosol)
   Genes: WP_000045295.1

13. 4-hydroxy-tetrahydrodipicolinate synthase
   L-Aspartate 4-semialdehyde + Pyruvate <-> 4-hydroxy-tetrahydrodipicolinate + H2O + H+  (cytosol)
   Genes: 869692.4.2100.peg or 869692.4.347.peg

14. 4-hydroxy-tetrahydrodipicolinate reductase
   4-hydroxy-tetrahydrodipicolinate + H+ + NADH <-> H2O + NAD+ + 2,3,4,5-Tetrahydrodipicolinate  (cytosol)
   Genes: 869692.4.4722.peg

15. tetrahydrodipicolinate succinylase, EC 2.3.1.117
   H2O + Succinyl-CoA + 2,3,4,5-Tetrahydrodipicolinate -> CoA + N-Succinyl-2-L-amino-6-oxoheptanedioate  (cytosol)
   Genes: 869692.4.4580.peg
   MetaNetX MNXR5036

16. N-acetyl-L,L-diaminopimelate deacetylase, EC 3.5.1.47
   H2O + N6-Acetyl-LL-2,6-diaminoheptanedioate <-> LL-2,6-Diaminoheptanedioate + Acetate  (cytosol)
   Genes: 869692.4.720_17.peg
   MetaNetX MNXR6536

17. diaminopimelate epimerase, EC 5.1.1.7
   LL-2,6-Diaminoheptanedioate <-> meso-2,6-Diaminoheptanedioate  (cytosol)
   Genes: EC3003_RS19540 or WP_001160654.1
   MetaNetX MNXR1432

18. diaminopimelate decarboxylase, EC 4.1.1.20
   meso-2,6-Diaminoheptanedioate + H+ -> CO2 + L-lysine  (cytosol)
   Genes: 869692.4.2420_21.peg or 869692.4.708_22.peg
   MetaNetX MNXR1430

19. HMR 6975, EC 2.1.1.43
   S-Adenosyl-L-methionine + Peptidyl-L-lysine -> Protein N6-Methyl-L-Lysine + S-Adenosyl-L-homocysteine  (cytosol)
   Genes: EC3003_RS11765
   Rhea 51739; KEGG R03875

20. S-Adenosyl-L-Methionine:Cytochrome-C-L-Lysine N6-Methyltransferase, EC 2.1.1.43
   Protein N6-Methyl-L-Lysine + S-Adenosyl-L-methionine -> Protein N6,N6-dimethyl-L-lysine + S-Adenosyl-L-homocysteine  (cytosol)
   Genes: EC3003_RS11765
   Rhea 54199; KEGG R04866

21. succinyl-diaminopimelate desuccinylase, EC 3.5.1.18
   H2O + N-Succinyl-LL-2,6-diaminoheptanedioate -> LL-2,6-Diaminoheptanedioate + Succinate  (cytosol)
   Genes: 869692.4.2107.peg
   MetaNetX MNXR4792